Pentose phosphate pathway in Gardnerella pickettii JCP8017A
Subsystem of 1261062.4 (emmamglass/bacterialvaginosis_interactions), a genome-scale metabolic model of Gardnerella pickettii JCP8017A. It holds 14 reactions and 19 genes.
The model file names no subsystems; reactions are grouped by the subsystem or pathway that their identifiers have in BiGG, VMH, KEGG or MetaCyc, so a group may be only a fragment of its pathway.
Identifiers like acac:EYQ97_09265 are KEGG genes, often of other species, which seem to stand in for this genome's matching genes.

1. Ribokinase (rxn33469_c), EC 2.7.1.15
   D-Ribose + ATP ⇌ ADP + ribose-5-phosphate + H+  (cytosol)
   Genes: acac:EYQ97_09265 or gvh:HMPREF9231_0377 or hbo:Hbor_09670

2. 5-phosphoribose isomerase (rxn38284_c), EC 5.3.1.6
   ribose-5-phosphate ⇌ D-Ribulose5-phosphate  (cytosol)
   Genes: gvh:HMPREF9231_1170

3. Phosphogluconate Dehydrogenase (Decarboxylating) (rxn38009_c), EC 1.1.1.351, 1.1.1.44
   NADP + 6-Phospho-D-gluconate ⇌ NADPH + D-Ribulose5-phosphate + CO2  (cytosol)
   Genes: gvg:HMPREF0421_21329 or gvg:HMPREF0421_20299 or snu:SPNA45_01674

4. Erythrose-4-Phosphate Epimerase (rxn28146_c), EC 5.1.3.1
   D-Ribulose5-phosphate ⇌ D-Xylulose5-phosphate  (cytosol)
   Genes: gvh:HMPREF9231_0758

5. D-Xylulose 5-Phosphate D-Glyceraldehyde-3-Phosphate-Lyase (Adding Phosphate; Acetyl-Phosphate-Forming) (rxn01187_c), EC 4.1.2.22, 4.1.2.9
   D-Xylulose5-phosphate + Phosphate → H2O + Glyceraldehyde3-phosphate + Acetylphosphate  (cytosol)
   Genes: gvg:HMPREF0421_20576

6. Transaldolase (rxn33318_c), EC 2.2.1.2
   Glyceraldehyde3-phosphate + Sedoheptulose7-phosphate ⇌ D-Erythrose4-phosphate + D-fructose-6-phosphate  (cytosol)
   Genes: gvg:HMPREF0421_20790

7. D-Fructose 6-phosphate:D-glyceraldehyde-3-phosphate glycolaldehyde transferase (rxn27536_c), EC 2.2.1.1
   D-Xylulose5-phosphate + D-Erythrose4-phosphate ⇌ Glyceraldehyde3-phosphate + 6-O-phosphonato-beta-D-fructofuranose  (cytosol)
   Genes: gva:HMPREF0424_0902 or apv:Apar_0129

8. Transketolase (rxn34273_c), EC 2.2.1.1
   D-Xylulose5-phosphate + alpha-D-Ribose 5-phosphate ⇌ Glyceraldehyde3-phosphate + Sedoheptulose7-phosphate  (cytosol)
   Genes: gva:HMPREF0424_0902 or apv:Apar_0129

9. 5-phosphoribose pyrophosphorylase (rxn38273_c), EC 2.7.6.1
   ATP + ribose-5-phosphate ⇌ AMP + H+ + PRPP  (cytosol)
   Genes: gvh:HMPREF9231_0708 or gvg:HMPREF0421_21160

10. Deoxyribokinase (rxn01987_c), EC 2.7.1.15
   deoxyribose-5-phosphate + ADP + H+ ⇌ Thyminose + ATP  (cytosol)
   Genes: acac:EYQ97_09265 or gvh:HMPREF9231_0377 or hbo:Hbor_09670

11. Phosphoglucomutase (rxn34262_c), EC 5.4.2.2, 5.4.2.7
   Ribose 1-phosphate ⇌ alpha-D-Ribose 5-phosphate  (cytosol)
   Genes: gva:HMPREF0424_0298 or stur:STURON_00823

12. Gluconokinase (rxn34226_c), EC 2.7.1.12
   GLCN + ATP ⇌ ADP + H+ + 6-Phospho-D-gluconate  (cytosol)
   Genes: gvg:HMPREF0421_20297

13. 6-Phosphogluconolactonase (rxn19018_c), EC 3.1.1.31
   6-phospho-D-glucono-1-5-lactone + H2O ⇌ H+ + 6-Phospho-D-gluconate  (cytosol)
   Genes: gvg:HMPREF0421_21328

14. 6-phosphoglucose dehydrogenase (rxn38115_c), EC 1.1.1.49
   NADP + beta-D-Glucose 6-phosphate ⇌ NADPH + H+ + 6-phospho-D-glucono-1-5-lactone  (cytosol)
   Genes: gvg:HMPREF0421_21326

Genes: acac:EYQ97_09265, gvh:HMPREF9231_0377, hbo:Hbor_09670, gvg:HMPREF0421_21329, gvg:HMPREF0421_20299, snu:SPNA45_01674, gvg:HMPREF0421_20790, gva:HMPREF0424_0298, stur:STURON_00823, gvg:HMPREF0421_21328, gvg:HMPREF0421_20576, gvh:HMPREF9231_1170, gvh:HMPREF9231_0758, gvg:HMPREF0421_20297, gvh:HMPREF9231_0708, gvg:HMPREF0421_21160, gva:HMPREF0424_0902, apv:Apar_0129, gvg:HMPREF0421_21326